Pathway: Metabolic pathways - Ectopseudomonas composti ODT-54 (part 1 of 3)
KEGG pathway ecop01100
Organism: Ectopseudomonas composti ODT-54
The steps and any description are KEGG's general ones. This genome's genes are matched to them by orthology.
Only part of this genome's gene assignments is listed here.
Class: Pathway map

Lysine biosynthesis, succinyl-DAP pathway, aspartate => lysine (module M00016, complete in this genome)
(1) L-Aspartate <=> 4-Phospho-L-aspartate. ATP + L-Aspartate <=> ADP + 4-Phospho-L-aspartate (R00480, EC 2.7.2.4). Catalysed by aspartate kinase: L0Y47_09165.
(2) 4-Phospho-L-aspartate <=> L-Aspartate 4-semialdehyde. L-Aspartate 4-semialdehyde + Orthophosphate + NADP+ <=> 4-Phospho-L-aspartate + NADPH + H+ (R02291, EC 1.2.1.11). Catalysed by aspartate-semialdehyde dehydrogenase: asd (L0Y47_10310).
(3) L-Aspartate 4-semialdehyde <=> (2S,4S)-4-Hydroxy-2,3,4,5-tetrahydrodipicolinate. Reaction R10147.
(4) (2S,4S)-4-Hydroxy-2,3,4,5-tetrahydrodipicolinate <=> 2,3,4,5-Tetrahydrodipicolinate. 2,3,4,5-Tetrahydrodipicolinate + NAD+ + H2O <=> (2S,4S)-4-Hydroxy-2,3,4,5-tetrahydrodipicolinate + NADH + H+ (R04198, EC 1.17.1.8). Catalysed by 4-hydroxy-tetrahydrodipicolinate reductase: dapB (L0Y47_20250). Alternatively: 2,3,4,5-Tetrahydrodipicolinate + NADP+ + H2O <=> (2S,4S)-4-Hydroxy-2,3,4,5-tetrahydrodipicolinate + NADPH + H+ (R04199, EC 1.17.1.8). Catalysed by 4-hydroxy-tetrahydrodipicolinate reductase: dapB.
(5) 2,3,4,5-Tetrahydrodipicolinate <=> N-Succinyl-2-L-amino-6-oxoheptanedioate. Succinyl-CoA + 2,3,4,5-Tetrahydrodipicolinate + H2O <=> CoA + N-Succinyl-2-L-amino-6-oxoheptanedioate (R04365, EC 2.3.1.117). Catalysed by 2,3,4,5-tetrahydropyridine-2,6-dicarboxylate N-succinyltransferase: dapD (L0Y47_16755).
(6) N-Succinyl-2-L-amino-6-oxoheptanedioate <=> N-Succinyl-LL-2,6-diaminoheptanedioate. Reaction R04475.
(7) N-Succinyl-LL-2,6-diaminoheptanedioate <=> LL-2,6-Diaminoheptanedioate. Reaction R02734.
(8) LL-2,6-Diaminoheptanedioate <=> meso-2,6-Diaminoheptanedioate (R02735, EC 5.1.1.7). Catalysed by diaminopimelate epimerase: dapF (L0Y47_01525).
(9) meso-2,6-Diaminoheptanedioate <=> L-Lysine. Reaction R00451.

Citrate cycle, first carbon oxidation, oxaloacetate => 2-oxoglutarate (module M00010, complete in this genome)
(1) Oxaloacetate + Acetyl-CoA <=> Citrate. Citrate + CoA <=> Acetyl-CoA + H2O + Oxaloacetate (R00351, EC 2.3.3.5). Catalysed by 2-methylcitrate synthase: prpC (L0Y47_13415).
(2) Citrate <=> Isocitrate. Citrate <=> cis-Aconitate + H2O (R01325, EC 4.2.1.3). Catalysed by aconitate hydratase 2 / 2-methylisocitrate dehydratase: acnB (L0Y47_11030). Then: Isocitrate <=> cis-Aconitate + H2O (R01900, EC 4.2.1.3). Catalysed by aconitate hydratase 2 / 2-methylisocitrate dehydratase: acnB. Alternatively: Citrate <=> Isocitrate (R01324, EC 4.2.1.3). Catalysed by aconitate hydratase 2 / 2-methylisocitrate dehydratase: acnB.
(3) Isocitrate <=> 2-Oxoglutarate. Reaction R01899 then R00268 or R00267 or R00709.

UDP-MurNAc biosynthesis, Fru-6P => UDP-MurNAc (module M00995, complete in this genome)
(1) D-Fructose 6-phosphate <=> D-Glucosamine 6-phosphate. L-Glutamine + D-Fructose 6-phosphate <=> L-Glutamate + D-Glucosamine 6-phosphate (R00768, EC 2.6.1.16). Catalysed by glutamine---fructose-6-phosphate transaminase (isomerizing): glmS (L0Y47_25710).
(2) D-Glucosamine 6-phosphate <=> alpha-D-Glucosamine 1-phosphate. Reaction R02060.
(3) alpha-D-Glucosamine 1-phosphate <=> N-Acetyl-alpha-D-glucosamine 1-phosphate. Acetyl-CoA + alpha-D-Glucosamine 1-phosphate <=> CoA + N-Acetyl-alpha-D-glucosamine 1-phosphate (R05332, EC 2.3.1.157). Catalysed by bifunctional UDP-N-acetylglucosamine pyrophosphorylase / glucosamine-1-phosphate N-acetyltransferase: glmU (L0Y47_25725).
(4) N-Acetyl-alpha-D-glucosamine 1-phosphate <=> UDP-N-acetyl-alpha-D-glucosamine. UTP + N-Acetyl-alpha-D-glucosamine 1-phosphate <=> Diphosphate + UDP-N-acetyl-alpha-D-glucosamine (R00416, EC 2.7.7.23). Catalysed by bifunctional UDP-N-acetylglucosamine pyrophosphorylase / glucosamine-1-phosphate N-acetyltransferase: glmU.
(5) UDP-N-acetyl-alpha-D-glucosamine <=> UDP-N-acetyl-3-(1-carboxyvinyl)-D-glucosamine. Phosphoenolpyruvate + UDP-N-acetyl-alpha-D-glucosamine <=> UDP-N-acetyl-3-(1-carboxyvinyl)-D-glucosamine + Orthophosphate (R00660, EC 2.5.1.7). Catalysed by UDP-N-acetylglucosamine 1-carboxyvinyltransferase: murA (L0Y47_04925).
(6) UDP-N-acetyl-3-(1-carboxyvinyl)-D-glucosamine <=> UDP-N-acetylmuramate. Reaction R03191 or R03192.

Pentose phosphate pathway, non-oxidative phase, fructose-6P => ribose-5P (module M00007, complete in this genome)
(1) D-Fructose 6-phosphate + D-Glyceraldehyde 3-phosphate <=> D-Erythrose 4-phosphate + D-Xylulose 5-phosphate (R01067, EC 2.2.1.1). Catalysed by transketolase: tkt (L0Y47_02390).
(2) D-Erythrose 4-phosphate + D-Fructose 6-phosphate <=> Sedoheptulose 7-phosphate + D-Glyceraldehyde 3-phosphate. Reaction R08575.
(3) Sedoheptulose 7-phosphate + D-Glyceraldehyde 3-phosphate <=> D-Ribose 5-phosphate + D-Xylulose 5-phosphate (R01641, EC 2.2.1.1). Catalysed by transketolase: tkt.
(4) D-Xylulose 5-phosphate <=> D-Ribulose 5-phosphate. Reaction R01529.
(5) D-Ribulose 5-phosphate <=> D-Ribose 5-phosphate. D-Ribose 5-phosphate <=> D-Ribulose 5-phosphate (R01056, EC 5.3.1.6). Catalysed by ribose 5-phosphate isomerase A: rpiA (L0Y47_23795).

Glutathione biosynthesis, glutamate => glutathione (module M00118, complete in this genome)
(1) L-Glutamate <=> gamma-L-Glutamyl-L-cysteine. ATP + L-Glutamate + L-Cysteine <=> ADP + Orthophosphate + gamma-L-Glutamyl-L-cysteine (R00894, EC 6.3.2.2). Catalysed by glutamate---cysteine ligase: gshA (L0Y47_01990).
(2) gamma-L-Glutamyl-L-cysteine <=> Glutathione. ATP + gamma-L-Glutamyl-L-cysteine + Glycine <=> ADP + Orthophosphate + Glutathione (R00497, EC 6.3.2.3). Catalysed by glutathione synthase: gshB (L0Y47_02230).

Assimilatory nitrate reduction, nitrate => ammonia (module M00531, complete in this genome)
(1) Nitrate <=> Nitrite. Reaction R00791 or R00794 or R00796 or R00798.
(2) Nitrite <=> Ammonia. Ammonia + 3 NAD+ + 2 H2O <=> Nitrite + 3 NADH + 3 H+ (R00787, EC 1.7.1.4). Catalysed by nitrite reductase [NAD(P)H] large subunit: nirB (L0Y47_13340). Alternatively: Ammonia + 3 NADP+ + 2 H2O <=> Nitrite + 3 NADPH + 3 H+ (R00789, EC 1.7.1.4). Catalysed by nitrite reductase [NAD(P)H] large subunit: nirB.

Proline degradation, proline => glutamate (module M00970, complete in this genome)
(1) L-Proline <=> (S)-1-Pyrroline-5-carboxylate. L-Proline + Quinone <=> (S)-1-Pyrroline-5-carboxylate + Hydroquinone (R01253, EC 1.5.5.2). Catalysed by RHH-type transcriptional regulator, proline utilization regulon repressor / proline dehydrogenase / delta 1-pyrroline-5-carboxylate dehydrogenase: putA (L0Y47_05875).
(2) (S)-1-Pyrroline-5-carboxylate <=> L-Glutamate 5-semialdehyde. L-Glutamate 5-semialdehyde <=> (S)-1-Pyrroline-5-carboxylate + H2O (R03314). Non-enzymatic.
(3) L-Glutamate 5-semialdehyde <=> L-Glutamate. L-Glutamate 5-semialdehyde + NADP+ + H2O <=> L-Glutamate + NADPH + H+ (R13148, EC 1.2.1.88). Catalysed by RHH-type transcriptional regulator, proline utilization regulon repressor / proline dehydrogenase / delta 1-pyrroline-5-carboxylate dehydrogenase: putA.

Heme biosynthesis, plants and bacteria, glutamate => heme (module M00121, partly present)
(1) L-Glutamate <=> L-Glutamyl-tRNA(Glu). tRNA(Glu) + L-Glutamate + ATP <=> L-Glutamyl-tRNA(Glu) + Diphosphate + AMP (R05578, EC 6.1.1.17). Catalysed by glutamyl-tRNA synthetase: gltX (L0Y47_10225).
(2) L-Glutamyl-tRNA(Glu) <=> (S)-4-Amino-5-oxopentanoate. L-Glutamyl-tRNA(Glu) + NADPH + H+ <=> (S)-4-Amino-5-oxopentanoate + tRNA(Glu) + NADP+ (R04109, EC 1.2.1.70). Catalysed by glutamyl-tRNA reductase: hemA (L0Y47_05680).
(3) (S)-4-Amino-5-oxopentanoate <=> 5-Aminolevulinate. Reaction R02272.
(4) 5-Aminolevulinate <=> Porphobilinogen. 2 5-Aminolevulinate <=> Porphobilinogen + 2 H2O (R00036, EC 4.2.1.24). Catalysed by porphobilinogen synthase: hemB (L0Y47_01705).
(5) Porphobilinogen <=> Hydroxymethylbilane. 4 Porphobilinogen + H2O <=> Hydroxymethylbilane + 4 Ammonia (R00084, EC 2.5.1.61). Catalysed by hydroxymethylbilane synthase: hemC (L0Y47_01610).
(6) Hydroxymethylbilane <=> Uroporphyrinogen III. Reaction R03165.
(7) Uroporphyrinogen III <=> Coproporphyrinogen III. Uroporphyrinogen III <=> Coproporphyrinogen III + 4 CO2 (R03197, EC 4.1.1.37). Catalysed by uroporphyrinogen decarboxylase: hemE (L0Y47_02885).
(8) Coproporphyrinogen III <=> Protoporphyrinogen IX. Coproporphyrinogen III + Oxygen <=> Protoporphyrinogen IX + 2 CO2 + 2 H2O (R03220, EC 1.3.3.3). Catalysed by coproporphyrinogen III oxidase: hemF (L0Y47_00370). Alternatively: Coproporphyrinogen III + 2 S-Adenosyl-L-methionine <=> Protoporphyrinogen IX + 2 CO2 + 2 L-Methionine + 2 5'-Deoxyadenosine (R06895, EC 1.3.98.3). Catalysed by oxygen-independent coproporphyrinogen III oxidase: hemN (L0Y47_10865).
(9) Protoporphyrinogen IX <=> Protoporphyrin. Reaction R03222 or R09489 or R12605.
(10) Protoporphyrin <=> Heme. Reaction R00310.

Siroheme biosynthesis, glutamyl-tRNA => siroheme (module M00846, partly present)
(1) L-Glutamyl-tRNA(Glu) <=> (S)-4-Amino-5-oxopentanoate. Reaction R04109 (hemA), as in step 2 of module M00121.
(2) (S)-4-Amino-5-oxopentanoate <=> 5-Aminolevulinate. Reaction R02272.
(3) 5-Aminolevulinate <=> Porphobilinogen. Reaction R00036 (hemB), as in step 4 of module M00121.
(4) Porphobilinogen <=> Hydroxymethylbilane. Reaction R00084 (hemC), as in step 5 of module M00121.
(5) Hydroxymethylbilane <=> Uroporphyrinogen III. Reaction R03165.
(6) Uroporphyrinogen III <=> Precorrin 2. 2 S-Adenosyl-L-methionine + Uroporphyrinogen III <=> 2 S-Adenosyl-L-homocysteine + Precorrin 2 (R03194, EC 2.1.1.107). Catalysed by uroporphyrin-III C-methyltransferase / precorrin-2 dehydrogenase / sirohydrochlorin ferrochelatase: cysG (L0Y47_12025).
(7) Precorrin 2 <=> Sirohydrochlorin. Precorrin 2 + NAD+ <=> Sirohydrochlorin + NADH + H+ (R03947, EC 1.3.1.76). Catalysed by uroporphyrin-III C-methyltransferase / precorrin-2 dehydrogenase / sirohydrochlorin ferrochelatase: cysG.
(8) Sirohydrochlorin <=> Siroheme. Siroheme + 2 H+ <=> Fe2+ + Sirohydrochlorin (R02864, EC 4.99.1.4). Catalysed by uroporphyrin-III C-methyltransferase / precorrin-2 dehydrogenase / sirohydrochlorin ferrochelatase: cysG.

Methylcitrate cycle (module M00982, partly present)
(1) Oxaloacetate + Propanoyl-CoA <=> 2-Methylcitrate. 2-Methylcitrate + CoA <=> Propanoyl-CoA + Oxaloacetate + H2O (R00931, EC 2.3.3.5). Catalysed by 2-methylcitrate synthase: prpC.
(2) 2-Methylcitrate <=> 2-Methyl-trans-aconitate. 2-Methylcitrate <=> 2-Methyl-trans-aconitate + H2O (R11263, EC 4.2.1.117). Catalysed by 2-methylcitrate dehydratase (2-methyl-trans-aconitate forming): acnD (L0Y47_13410).
(3) 2-Methyl-trans-aconitate <=> (Z)-But-2-ene-1,2,3-tricarboxylate (R11264, EC 5.3.3.-). Catalysed by 2-methylaconitate isomerase: prpF (L0Y47_13405).
(4) (Z)-But-2-ene-1,2,3-tricarboxylate <=> (2S,3R)-3-Hydroxybutane-1,2,3-tricarboxylate. (2S,3R)-3-Hydroxybutane-1,2,3-tricarboxylate <=> (Z)-But-2-ene-1,2,3-tricarboxylate + H2O (R04425, EC 4.2.1.99). Catalysed by aconitate hydratase 2 / 2-methylisocitrate dehydratase: acnB.
(5) (2S,3R)-3-Hydroxybutane-1,2,3-tricarboxylate <=> Succinate. (2S,3R)-3-Hydroxybutane-1,2,3-tricarboxylate <=> Pyruvate + Succinate (R00409, EC 4.1.3.30). Catalysed by methylisocitrate lyase: prpB (L0Y47_13420).
(6) Succinate <=> Fumarate. Reaction R02164.
(7) Fumarate <=> (S)-Malate. Reaction R01082.
(8) (S)-Malate <=> Oxaloacetate. Reaction R00342 or R00361.

Pyridoxal phosphate biosynthesis, erythrose-4P => pyridoxal-P (module M00124, partly present)
(1) D-Erythrose 4-phosphate <=> 4-Phospho-D-erythronate. D-Erythrose 4-phosphate + NAD+ + H2O <=> 4-Phospho-D-erythronate + NADH + H+ (R01825, EC 1.2.1.72). Catalysed by D-erythrose 4-phosphate dehydrogenase: epd (L0Y47_02395).
(2) 4-Phospho-D-erythronate <=> 2-Oxo-3-hydroxy-4-phosphobutanoate. Reaction R04210.
(3) 2-Oxo-3-hydroxy-4-phosphobutanoate <=> O-Phospho-4-hydroxy-L-threonine. O-Phospho-4-hydroxy-L-threonine + 2-Oxoglutarate <=> 2-Oxo-3-hydroxy-4-phosphobutanoate + L-Glutamate (R05085, EC 2.6.1.52). Catalysed by phosphoserine aminotransferase: serC (L0Y47_10075).
(4) O-Phospho-4-hydroxy-L-threonine <=> 2-Amino-3-oxo-4-phosphonooxybutyrate. O-Phospho-4-hydroxy-L-threonine + NAD+ <=> 2-Amino-3-oxo-4-phosphonooxybutyrate + NADH + H+ (R05681, EC 1.1.1.262). Catalysed by 4-hydroxythreonine-4-phosphate dehydrogenase: pdxA (L0Y47_22715).
(5) 2-Amino-3-oxo-4-phosphonooxybutyrate <=> 3-Amino-2-oxopropyl phosphate. 2-Amino-3-oxo-4-phosphonooxybutyrate <=> 3-Amino-2-oxopropyl phosphate + CO2 (R07406, EC 1.1.1.262). Catalysed by 4-hydroxythreonine-4-phosphate dehydrogenase: pdxA.
(6) 3-Amino-2-oxopropyl phosphate <=> Pyridoxine phosphate. Reaction R05838.
(7) Pyridoxine phosphate <=> Pyridoxal phosphate. Reaction R00278.

Ornithine biosynthesis, glutamate => ornithine (module M00028, partly present)
(1) L-Glutamate <=> N-Acetyl-L-glutamate. Acetyl-CoA + L-Glutamate <=> CoA + N-Acetyl-L-glutamate (R00259, EC 2.3.1.1). Catalysed by amino-acid N-acetyltransferase: argA (L0Y47_01980).
(2) N-Acetyl-L-glutamate <=> N-Acetyl-L-glutamate 5-phosphate. ATP + N-Acetyl-L-glutamate <=> ADP + N-Acetyl-L-glutamate 5-phosphate (R02649, EC 2.7.2.8). Catalysed by acetylglutamate kinase: argB (L0Y47_24660).
(3) N-Acetyl-L-glutamate 5-phosphate <=> N-Acetyl-L-glutamate 5-semialdehyde. N-Acetyl-L-glutamate 5-semialdehyde + Orthophosphate + NADP+ <=> N-Acetyl-L-glutamate 5-phosphate + NADPH + H+ (R03443, EC 1.2.1.38). Catalysed by N-acetyl-gamma-glutamyl-phosphate reductase: argC (L0Y47_22545).
(4) N-Acetyl-L-glutamate 5-semialdehyde <=> N-Acetylornithine. Reaction R02283.
(5) N-Acetylornithine <=> L-Ornithine. Reaction R00669 or R02282.

Glycine cleavage system (module M00621, partly present)
(1) Glycine + Lipoylprotein <=> [Protein]-S8-aminomethyldihydrolipoyllysine + CO2. Reaction R03425.
(2) [Protein]-S8-aminomethyldihydrolipoyllysine + Tetrahydrofolate <=> Dihydrolipoylprotein + 5,10-Methylenetetrahydrofolate + Ammonia (R04125, EC 2.1.2.10). Catalysed by glycine cleavage system T protein (aminomethyltransferase): gcvT (L0Y47_01865), gcvT (L0Y47_07135).
(3) Dihydrolipoylprotein <=> Lipoylprotein. Dihydrolipoylprotein + NAD+ <=> Lipoylprotein + NADH + H+ (R03815, EC 1.8.1.4). Catalysed by dihydrolipoyl dehydrogenase: lpdA (L0Y47_05840), lpdA (L0Y47_11430).
(4) From the substrate of step 2: Glycine + Tetrahydrofolate <=> Ammonia + 5,10-Methylenetetrahydrofolate. Glycine + Tetrahydrofolate + NAD+ <=> 5,10-Methylenetetrahydrofolate + Ammonia + CO2 + NADH + H+ (R01221, EC 1.4.1.27). Catalysed by dihydrolipoyl dehydrogenase: lpdA; glycine cleavage system T protein (aminomethyltransferase): gcvT.

Arginine succinyltransferase pathway, arginine => glutamate (module M00879, partly present)
(1) L-Arginine <=> N2-Succinyl-L-arginine. Succinyl-CoA + L-Arginine <=> CoA + N2-Succinyl-L-arginine (R00832, EC 2.3.1.109). Catalysed by arginine N-succinyltransferase: aruF (L0Y47_09125), astA (L0Y47_09130).
(2) N2-Succinyl-L-arginine <=> N2-Succinyl-L-ornithine. N2-Succinyl-L-arginine + 2 H2O <=> N2-Succinyl-L-ornithine + CO2 + 2 Ammonia (R04189, EC 3.5.3.23). Catalysed by succinylarginine dihydrolase: astB (L0Y47_09140).
(3) N2-Succinyl-L-ornithine <=> N-Succinyl-L-glutamate 5-semialdehyde. Reaction R04217.
(4) N-Succinyl-L-glutamate 5-semialdehyde <=> N-Succinyl-L-glutamate. N-Succinyl-L-glutamate 5-semialdehyde + NAD+ + H2O <=> N-Succinyl-L-glutamate + NADH + H+ (R05049, EC 1.2.1.71). Catalysed by succinylglutamic semialdehyde dehydrogenase: astD (L0Y47_09135).
(5) N-Succinyl-L-glutamate <=> L-Glutamate. Reaction R00411.

Serine biosynthesis, glycerate-3P => serine (module M00020, partly present)
(1) 3-Phospho-D-glycerate <=> 3-Phosphonooxypyruvate. Reaction R01513.
(2) 3-Phosphonooxypyruvate <=> O-Phospho-L-serine. O-Phospho-L-serine + 2-Oxoglutarate <=> 3-Phosphonooxypyruvate + L-Glutamate (R04173, EC 2.6.1.52). Catalysed by phosphoserine aminotransferase: serC.
(3) O-Phospho-L-serine <=> L-Serine. O-Phospho-L-serine + H2O <=> L-Serine + Orthophosphate (R00582, EC 3.1.3.3). Catalysed by phosphoserine phosphatase: serB (L0Y47_03370); phosphoserine / homoserine phosphotransferase: thrH (L0Y47_13485).

Methionine degradation (module M00035, partly present)
(1) L-Methionine <=> S-Adenosyl-L-methionine. Orthophosphate + Diphosphate + S-Adenosyl-L-methionine <=> ATP + L-Methionine + H2O (R00177, EC 2.5.1.6). Catalysed by S-adenosylmethionine synthetase: metK (L0Y47_02370).
(2) S-Adenosyl-L-methionine <=> S-Adenosyl-L-homocysteine. Reaction R04858.
(3) S-Adenosyl-L-homocysteine <=> L-Homocysteine. S-Adenosyl-L-homocysteine + H2O <=> Adenosine + L-Homocysteine (R00192, EC 3.13.2.1). Catalysed by adenosylhomocysteinase: ahcY (L0Y47_02330).
(4) L-Serine + L-Homocysteine <=> L-Cystathionine. Reaction R01290.

Catechol ortho-cleavage, catechol => 3-oxoadipate (module M00568, partly present)
(1) Catechol <=> cis,cis-Muconate. Reaction R00817.
(2) cis,cis-Muconate <=> (S)-5-Oxo-2,5-dihydrofuran-2-acetate. Reaction R06989.
(3) (S)-5-Oxo-2,5-dihydrofuran-2-acetate <=> 2-Oxo-2,3-dihydrofuran-5-acetate (R06990, EC 5.3.3.4). Catalysed by muconolactone D-isomerase: catC (L0Y47_21840).
(4) 2-Oxo-2,3-dihydrofuran-5-acetate <=> 3-Oxoadipate. 2-Oxo-2,3-dihydrofuran-5-acetate + H2O <=> 3-Oxoadipate (R02991, EC 3.1.1.24). Catalysed by 3-oxoadipate enol-lactonase: pcaD (L0Y47_21760).

Further reactions
* Acetyl-[acyl-carrier protein] + Malonyl-[acyl-carrier protein] <=> Acetoacetyl-[acp]. Acetyl-[acyl-carrier protein] + Malonyl-[acyl-carrier protein] <=> Acetoacetyl-[acp] + CO2 + Acyl-carrier protein (R04355, EC 2.3.1.41). Catalysed by 3-oxoacyl-[acyl-carrier-protein] synthase I: fabB (L0Y47_11595).
* (3R)-3-Hydroxybutanoyl-[acyl-carrier protein] <=> But-2-enoyl-[acyl-carrier protein]. (3R)-3-Hydroxybutanoyl-[acyl-carrier protein] <=> But-2-enoyl-[acyl-carrier protein] + H2O (R04428, EC 4.2.1.59). Catalysed by 3-hydroxyacyl-[acyl-carrier protein] dehydratase / trans-2-decenoyl-[acyl-carrier protein] isomerase: fabA (L0Y47_11600).
* But-2-enoyl-[acyl-carrier protein] <=> Butyryl-[acp]. Butyryl-[acp] + NAD+ <=> But-2-enoyl-[acyl-carrier protein] + NADH + H+ (R04429, EC 1.3.1.9). Catalysed by enoyl-[acyl-carrier protein] reductase I: fabI (L0Y47_11175).
* But-2-enoyl-[acyl-carrier protein] <=> Butyryl-[acp]. Butyryl-[acp] + NADP+ <=> But-2-enoyl-[acyl-carrier protein] + NADPH + H+ (R04430, EC 1.3.1.10). Catalysed by enoyl-[acyl-carrier protein] reductase I: fabI.
* Butyryl-[acp] + Malonyl-[acyl-carrier protein] <=> 3-Oxohexanoyl-[acp]. Butyryl-[acp] + Malonyl-[acyl-carrier protein] <=> 3-Oxohexanoyl-[acp] + CO2 + Acyl-carrier protein (R04952, EC 2.3.1.41). Catalysed by 3-oxoacyl-[acyl-carrier-protein] synthase I: fabB.
* (3R)-3-Hydroxyhexanoyl-[acyl-carrier protein] <=> trans-Hex-2-enoyl-[acp]. (3R)-3-Hydroxyhexanoyl-[acyl-carrier protein] <=> trans-Hex-2-enoyl-[acp] + H2O (R04954, EC 4.2.1.59). Catalysed by 3-hydroxyacyl-[acyl-carrier protein] dehydratase / trans-2-decenoyl-[acyl-carrier protein] isomerase: fabA.
* trans-Hex-2-enoyl-[acp] <=> Hexanoyl-[acp]. Hexanoyl-[acp] + NAD+ <=> trans-Hex-2-enoyl-[acp] + NADH + H+ (R04955, EC 1.3.1.9). Catalysed by enoyl-[acyl-carrier protein] reductase I: fabI.
* trans-Hex-2-enoyl-[acp] <=> Hexanoyl-[acp]. Hexanoyl-[acp] + NADP+ <=> trans-Hex-2-enoyl-[acp] + NADPH + H+ (R04956, EC 1.3.1.10). Catalysed by enoyl-[acyl-carrier protein] reductase I: fabI.
* Hexanoyl-[acp] + Malonyl-[acyl-carrier protein] <=> 3-Oxooctanoyl-[acp]. Hexanoyl-[acp] + Malonyl-[acyl-carrier protein] <=> 3-Oxooctanoyl-[acp] + CO2 + Acyl-carrier protein (R04957, EC 2.3.1.41). Catalysed by 3-oxoacyl-[acyl-carrier-protein] synthase I: fabB.
* (3R)-3-Hydroxyoctanoyl-[acyl-carrier protein] <=> trans-Oct-2-enoyl-[acp]. (3R)-3-Hydroxyoctanoyl-[acyl-carrier protein] <=> trans-Oct-2-enoyl-[acp] + H2O (R04537, EC 4.2.1.59). Catalysed by 3-hydroxyacyl-[acyl-carrier protein] dehydratase / trans-2-decenoyl-[acyl-carrier protein] isomerase: fabA.
* trans-Oct-2-enoyl-[acp] <=> Octanoyl-[acp]. Octanoyl-[acp] + NAD+ <=> trans-Oct-2-enoyl-[acp] + NADH + H+ (R04958, EC 1.3.1.9). Catalysed by enoyl-[acyl-carrier protein] reductase I: fabI.
* trans-Oct-2-enoyl-[acp] <=> Octanoyl-[acp]. Octanoyl-[acp] + NADP+ <=> trans-Oct-2-enoyl-[acp] + NADPH + H+ (R04959, EC 1.3.1.10). Catalysed by enoyl-[acyl-carrier protein] reductase I: fabI.
* Octanoyl-[acp] + Malonyl-[acyl-carrier protein] <=> 3-Oxodecanoyl-[acp]. Octanoyl-[acp] + Malonyl-[acyl-carrier protein] <=> 3-Oxodecanoyl-[acp] + CO2 + Acyl-carrier protein (R04960, EC 2.3.1.41). Catalysed by 3-oxoacyl-[acyl-carrier-protein] synthase I: fabB.
* (3R)-3-Hydroxydecanoyl-[acyl-carrier protein] <=> trans-Dec-2-enoyl-[acp]. (3R)-3-Hydroxydecanoyl-[acyl-carrier protein] <=> trans-Dec-2-enoyl-[acp] + H2O (R04535, EC 4.2.1.59). Catalysed by 3-hydroxyacyl-[acyl-carrier protein] dehydratase / trans-2-decenoyl-[acyl-carrier protein] isomerase: fabA.
* trans-Dec-2-enoyl-[acp] <=> Decanoyl-[acp]. Decanoyl-[acp] + NAD+ <=> trans-Dec-2-enoyl-[acp] + NADH + H+ (R04961, EC 1.3.1.9). Catalysed by enoyl-[acyl-carrier protein] reductase I: fabI.
* trans-Dec-2-enoyl-[acp] <=> Decanoyl-[acp]. Decanoyl-[acp] + NADP+ <=> trans-Dec-2-enoyl-[acp] + NADPH + H+ (R04962, EC 1.3.1.10). Catalysed by enoyl-[acyl-carrier protein] reductase I: fabI.
* Decanoyl-[acp] + Malonyl-[acyl-carrier protein] <=> 3-Oxododecanoyl-[acp]. Decanoyl-[acp] + Malonyl-[acyl-carrier protein] <=> 3-Oxododecanoyl-[acp] + CO2 + Acyl-carrier protein (R04963, EC 2.3.1.41). Catalysed by 3-oxoacyl-[acyl-carrier-protein] synthase I: fabB.
* (3R)-3-Hydroxydodecanoyl-[acyl-carrier protein] <=> trans-Dodec-2-enoyl-[acp]. (3R)-3-Hydroxydodecanoyl-[acyl-carrier protein] <=> trans-Dodec-2-enoyl-[acp] + H2O (R04965, EC 4.2.1.59). Catalysed by 3-hydroxyacyl-[acyl-carrier protein] dehydratase / trans-2-decenoyl-[acyl-carrier protein] isomerase: fabA.
* trans-Dodec-2-enoyl-[acp] <=> Dodecanoyl-[acyl-carrier protein]. Dodecanoyl-[acyl-carrier protein] + NAD+ <=> trans-Dodec-2-enoyl-[acp] + NADH + H+ (R04724, EC 1.3.1.9). Catalysed by enoyl-[acyl-carrier protein] reductase I: fabI.
* trans-Dodec-2-enoyl-[acp] <=> Dodecanoyl-[acyl-carrier protein]. Dodecanoyl-[acyl-carrier protein] + NADP+ <=> trans-Dodec-2-enoyl-[acp] + NADPH + H+ (R04725, EC 1.3.1.10). Catalysed by enoyl-[acyl-carrier protein] reductase I: fabI.
* Dodecanoyl-[acyl-carrier protein] + Malonyl-[acyl-carrier protein] <=> 3-Oxotetradecanoyl-[acp]. Dodecanoyl-[acyl-carrier protein] + Malonyl-[acyl-carrier protein] <=> 3-Oxotetradecanoyl-[acp] + CO2 + Acyl-carrier protein (R04726, EC 2.3.1.41). Catalysed by 3-oxoacyl-[acyl-carrier-protein] synthase I: fabB.
* (3R)-3-Hydroxytetradecanoyl-[acyl-carrier protein] <=> trans-Tetradec-2-enoyl-[acp]. (3R)-3-Hydroxytetradecanoyl-[acyl-carrier protein] <=> trans-Tetradec-2-enoyl-[acp] + H2O (R04568, EC 4.2.1.59). Catalysed by 3-hydroxyacyl-[acyl-carrier protein] dehydratase / trans-2-decenoyl-[acyl-carrier protein] isomerase: fabA.
* trans-Tetradec-2-enoyl-[acp] <=> Tetradecanoyl-[acp]. Tetradecanoyl-[acp] + NAD+ <=> trans-Tetradec-2-enoyl-[acp] + NADH + H+ (R04966, EC 1.3.1.9). Catalysed by enoyl-[acyl-carrier protein] reductase I: fabI.
* trans-Tetradec-2-enoyl-[acp] <=> Tetradecanoyl-[acp]. Tetradecanoyl-[acp] + NADP+ <=> trans-Tetradec-2-enoyl-[acp] + NADPH + H+ (R04967, EC 1.3.1.10). Catalysed by enoyl-[acyl-carrier protein] reductase I: fabI.
* Tetradecanoyl-[acp] + Malonyl-[acyl-carrier protein] <=> 3-Oxohexadecanoyl-[acp]. Tetradecanoyl-[acp] + Malonyl-[acyl-carrier protein] <=> 3-Oxohexadecanoyl-[acp] + CO2 + Acyl-carrier protein (R04968, EC 2.3.1.41). Catalysed by 3-oxoacyl-[acyl-carrier-protein] synthase I: fabB.
* (3R)-3-Hydroxypalmitoyl-[acyl-carrier protein] <=> trans-Hexadec-2-enoyl-[acp]. (3R)-3-Hydroxypalmitoyl-[acyl-carrier protein] <=> trans-Hexadec-2-enoyl-[acp] + H2O (R04544, EC 4.2.1.59). Catalysed by 3-hydroxyacyl-[acyl-carrier protein] dehydratase / trans-2-decenoyl-[acyl-carrier protein] isomerase: fabA.
* trans-Hexadec-2-enoyl-[acp] <=> Hexadecanoyl-[acp]. Hexadecanoyl-[acp] + NAD+ <=> trans-Hexadec-2-enoyl-[acp] + NADH + H+ (R04969, EC 1.3.1.9). Catalysed by enoyl-[acyl-carrier protein] reductase I: fabI.
* trans-Hexadec-2-enoyl-[acp] <=> Hexadecanoyl-[acp]. Hexadecanoyl-[acp] + NADP+ <=> trans-Hexadec-2-enoyl-[acp] + NADPH + H+ (R04970, EC 1.3.1.10). Catalysed by enoyl-[acyl-carrier protein] reductase I: fabI.
